Microbial metabolism in diverse environments - Schleiferilactobacillus harbinensis
KEGG pathway lhb01120
Organism: Schleiferilactobacillus harbinensis (Prokaryotes > Bacteria > Bacilli > Schleiferilactobacillus)
Genes are placed on KEGG's reference pathway by orthology. The organism may not use every step.
Class: Pathway map

## Pentose phosphate pathway, oxidative phase, glucose-6P => ribulose-5P (module M00006, complete in this genome)
1. beta-D-Glucose 6-phosphate <=> D-Glucono-1,5-lactone 6-phosphate. beta-D-Glucose 6-phosphate + NADP+ <=> D-Glucono-1,5-lactone 6-phosphate + NADPH + H+ (R02736, EC 1.1.1.363, 1.1.1.49). Catalysed by glucose-6-phosphate 1-dehydrogenase: D1010_11470. Alternatively: beta-D-Glucose 6-phosphate + NAD+ <=> D-Glucono-1,5-lactone 6-phosphate + NADH + H+ (R10907, EC 1.1.1.363). Catalysed by glucose-6-phosphate 1-dehydrogenase: D1010_11470.
2. D-Glucono-1,5-lactone 6-phosphate <=> 6-Phospho-D-gluconate. D-Glucono-1,5-lactone 6-phosphate + H2O <=> 6-Phospho-D-gluconate (R02035, EC 3.1.1.31). Catalysed by 6-phosphogluconolactonase: D1010_05040.
3. 6-Phospho-D-gluconate <=> D-Ribulose 5-phosphate. 6-Phospho-D-gluconate + NADP+ <=> D-Ribulose 5-phosphate + CO2 + NADPH + H+ (R01528, EC 1.1.1.44). Catalysed by 6-phosphogluconate dehydrogenase: gnd (D1010_00820), gndA (D1010_11000). Alternatively: 6-Phospho-D-gluconate + NAD+ <=> D-Ribulose 5-phosphate + CO2 + NADH + H+ (R10221, EC 1.1.1.343). Catalysed by 6-phosphogluconate dehydrogenase: gnd, gndA.

## Pentose phosphate pathway, archaea, fructose-6P => ribose-5P (module M00580, complete in this genome)
1. D-Fructose 6-phosphate <=> D-arabino-Hex-3-ulose 6-phosphate. D-arabino-Hex-3-ulose 6-phosphate <=> D-Fructose 6-phosphate (R05339, EC 5.3.1.27). Catalysed by 6-phospho-3-hexuloisomerase: hxlB (D1010_15410).
2. D-arabino-Hex-3-ulose 6-phosphate <=> D-Ribulose 5-phosphate. D-Ribulose 5-phosphate + Formaldehyde <=> D-arabino-Hex-3-ulose 6-phosphate (R05338, EC 4.1.2.43). Catalysed by 3-hexulose-6-phosphate synthase: D1010_15415.
3. D-Ribulose 5-phosphate <=> D-Ribose 5-phosphate. D-Ribose 5-phosphate <=> D-Ribulose 5-phosphate (R01056, EC 5.3.1.6). Catalysed by ribose 5-phosphate isomerase A: D1010_01030, rpiA (D1010_12810).

## Phosphate acetyltransferase-acetate kinase pathway, acetyl-CoA => acetate (module M00579, complete in this genome)
1. Acetyl-CoA <=> Acetyl phosphate. Acetyl-CoA + Orthophosphate <=> CoA + Acetyl phosphate (R00230, EC 2.3.1.8). Catalysed by phosphate acetyltransferase: pta (D1010_05430).
2. Acetyl phosphate <=> Acetate. ATP + Acetate <=> ADP + Acetyl phosphate (R00315, EC 2.7.2.1). Catalysed by acetate kinase: D1010_11485, D1010_14120.

## Pentose phosphate pathway (Pentose phosphate cycle) (module M00004, partly present)
1. beta-D-Glucose 6-phosphate <=> D-Glucono-1,5-lactone 6-phosphate. Reaction R02736 (D1010_11470), as in step 1 of module M00006. Alternatively: Reaction R10907 (D1010_11470), as in step 1 of module M00006.
2. D-Glucono-1,5-lactone 6-phosphate <=> 6-Phospho-D-gluconate. Reaction R02035 (D1010_05040), as in step 2 of module M00006.
3. 6-Phospho-D-gluconate <=> D-Ribulose 5-phosphate. Reaction R01528 (gnd, gndA), as in step 3 of module M00006. Alternatively: Reaction R10221 (gnd, gndA), as in step 3 of module M00006.
4. D-Ribulose 5-phosphate <=> D-Xylulose 5-phosphate (R01529, EC 5.1.3.1). Catalysed by ribulose-phosphate 3-epimerase: D1010_10660.
5. From the product of step 3: D-Ribulose 5-phosphate <=> D-Ribose 5-phosphate. Reaction R01056 (D1010_01030, rpiA), as in step 3 of module M00580.
6. D-Ribose 5-phosphate + D-Xylulose 5-phosphate <=> Sedoheptulose 7-phosphate + D-Glyceraldehyde 3-phosphate. Sedoheptulose 7-phosphate + D-Glyceraldehyde 3-phosphate <=> D-Ribose 5-phosphate + D-Xylulose 5-phosphate (R01641, EC 2.2.1.1). Catalysed by transketolase: D1010_16850, D1010_16855.
7. Sedoheptulose 7-phosphate + D-Glyceraldehyde 3-phosphate <=> D-Erythrose 4-phosphate + D-Fructose 6-phosphate. Reaction R08575. No gene is listed for this step.
8. D-Erythrose 4-phosphate + D-Xylulose 5-phosphate <=> D-Fructose 6-phosphate + D-Glyceraldehyde 3-phosphate. D-Fructose 6-phosphate + D-Glyceraldehyde 3-phosphate <=> D-Erythrose 4-phosphate + D-Xylulose 5-phosphate (R01067, EC 2.2.1.1). Catalysed by transketolase: D1010_16850, D1010_16855.
9. D-Fructose 6-phosphate <=> alpha-D-Glucose 6-phosphate. alpha-D-Glucose 6-phosphate <=> D-Fructose 6-phosphate (R13199, EC 5.3.1.9). Catalysed by glucose-6-phosphate isomerase: D1010_07500.
10. alpha-D-Glucose 6-phosphate <=> beta-D-Glucose 6-phosphate (R02739, EC 5.3.1.9). Catalysed by glucose-6-phosphate isomerase: D1010_07500.

## Reductive pentose phosphate cycle (Calvin cycle) (module M00165, partly present)
1. CO2 + D-Ribulose 1,5-bisphosphate <=> 3-Phospho-D-glycerate. Reaction R00024. No gene is listed for this step.
2. 3-Phospho-D-glycerate <=> 3-Phospho-D-glyceroyl phosphate. ATP + 3-Phospho-D-glycerate <=> ADP + 3-Phospho-D-glyceroyl phosphate (R01512, EC 2.7.2.3). Catalysed by phosphoglycerate kinase: pgk (D1010_05310).
3. 3-Phospho-D-glyceroyl phosphate <=> D-Glyceraldehyde 3-phosphate. D-Glyceraldehyde 3-phosphate + Orthophosphate + NAD+ <=> 3-Phospho-D-glyceroyl phosphate + NADH + H+ (R01061, EC 1.2.1.12). Catalysed by glyceraldehyde 3-phosphate dehydrogenase (phosphorylating): gap (D1010_05305), gap (D1010_16335).
4. D-Glyceraldehyde 3-phosphate <=> Glycerone phosphate (R01015, EC 5.3.1.1). Catalysed by triosephosphate isomerase (TIM): D1010_05315.
5. D-Glyceraldehyde 3-phosphate + Glycerone phosphate <=> D-Fructose 1,6-bisphosphate. Reaction R01068. No gene is listed for this step.
6. D-Fructose 1,6-bisphosphate <=> D-Fructose 6-phosphate. Reaction R00762. No gene is listed for this step.
7. D-Fructose 6-phosphate + D-Glyceraldehyde 3-phosphate <=> D-Erythrose 4-phosphate + D-Xylulose 5-phosphate. Reaction R01067 (D1010_16850, D1010_16855), as in step 8 of module M00004.
8. D-Erythrose 4-phosphate + Glycerone phosphate <=> Sedoheptulose 1,7-bisphosphate. Reaction R01829. No gene is listed for this step.
9. From the product of step 7: D-Erythrose 4-phosphate + D-Fructose 6-phosphate <=> Sedoheptulose 7-phosphate + D-Glyceraldehyde 3-phosphate. Reaction R08575. No gene is listed for this step.
10. From the product of step 8: Sedoheptulose 1,7-bisphosphate <=> Sedoheptulose 7-phosphate. Reaction R01845. No gene is listed for this step.
11. Sedoheptulose 7-phosphate + D-Glyceraldehyde 3-phosphate <=> D-Ribose 5-phosphate + D-Xylulose 5-phosphate. Reaction R01641 (D1010_16850, D1010_16855), as in step 6 of module M00004.
12. D-Ribose 5-phosphate <=> D-Ribulose 5-phosphate. Reaction R01056 (D1010_01030, rpiA), as in step 3 of module M00580.
13. From the product of step 11: D-Xylulose 5-phosphate <=> D-Ribulose 5-phosphate. Reaction R01529 (D1010_10660), as in step 4 of module M00004.
14. D-Ribulose 5-phosphate <=> D-Ribulose 1,5-bisphosphate. Reaction R01523. No gene is listed for this step.

## Semi-phosphorylative Entner-Doudoroff pathway, gluconate => glycerate-3P (module M00308, partly present)
1. D-Gluconic acid <=> 2-Dehydro-3-deoxy-D-gluconate. Reaction R01538. No gene is listed for this step.
2. 2-Dehydro-3-deoxy-D-gluconate <=> 2-Dehydro-3-deoxy-6-phospho-D-gluconate. ATP + 2-Dehydro-3-deoxy-D-gluconate <=> ADP + 2-Dehydro-3-deoxy-6-phospho-D-gluconate (R01541, EC 2.7.1.45). Catalysed by 2-dehydro-3-deoxygluconokinase: D1010_14360, D1010_15420.
3. 2-Dehydro-3-deoxy-6-phospho-D-gluconate <=> D-Glyceraldehyde 3-phosphate + Pyruvate (R05605, EC 4.1.2.14). Catalysed by 2-dehydro-3-deoxyphosphogluconate aldolase / (4S)-4-hydroxy-2-oxoglutarate aldolase: eda (D1010_15405).
4. D-Glyceraldehyde 3-phosphate <=> 3-Phospho-D-glyceroyl phosphate. Reaction R01061 (gap), as in step 3 of module M00165.
5. 3-Phospho-D-glyceroyl phosphate <=> 3-Phospho-D-glycerate. Reaction R01512 (pgk), as in step 2 of module M00165.

## Further reactions
Acetyl-CoA <=> Malonyl-CoA. ATP + Acetyl-CoA + HCO3- <=> ADP + Orthophosphate + Malonyl-CoA (R00742, EC 6.4.1.2). Catalysed by acetyl-CoA carboxylase carboxyl transferase subunit alpha: D1010_16205; acetyl-CoA carboxylase carboxyl transferase subunit beta: D1010_16210; acetyl-CoA carboxylase biotin carboxyl carrier protein: D1010_16225.
Propenoyl-CoA <=> Propanoyl-CoA. Propanoyl-CoA + NADP+ <=> Propenoyl-CoA + NADPH + H+ (R00919, EC 1.3.1.-). Catalysed by acrylyl-CoA reductase (NADPH): D1010_05460.
(S)-3-Hydroxybutanoyl-CoA <=> Acetoacetyl-CoA. (S)-3-Hydroxybutanoyl-CoA + NAD+ <=> Acetoacetyl-CoA + NADH + H+ (R01975, EC 1.1.1.35). Catalysed by 3-hydroxyacyl-CoA dehydrogenase: D1010_16185.
Acetoacetyl-CoA <=> Acetyl-CoA. 2 Acetyl-CoA <=> CoA + Acetoacetyl-CoA (R00238, EC 2.3.1.9). Catalysed by acetyl-CoA C-acetyltransferase: D1010_04745.
Catechol <=> 2-Hydroxymuconate semialdehyde. Catechol + Oxygen <=> 2-Hydroxymuconate semialdehyde (R00816, EC 1.13.11.2). Catalysed by catechol 2,3-dioxygenase: D1010_07615.
2-Hydroxymuconate <=> gamma-Oxalocrotonate (R03966, EC 5.3.2.6). Catalysed by 4-oxalocrotonate tautomerase: D1010_09135.
Acetaldehyde <=> Acetyl-CoA. Acetaldehyde + CoA + NAD+ <=> Acetyl-CoA + NADH + H+ (R00228, EC 1.2.1.10). Catalysed by acetaldehyde dehydrogenase / alcohol dehydrogenase: adhE (D1010_11100), D1010_14405.
4-Methylcatechol <=> 2-Hydroxy-5-methyl-cis,cis-muconic semialdehyde. 4-Methylcatechol + Oxygen <=> 2-Hydroxy-5-methyl-cis,cis-muconic semialdehyde (R05295, EC 1.13.11.2). Catalysed by catechol 2,3-dioxygenase: D1010_07615.
2-Hydroxy-5-methyl-cis,cis-muconate <=> 2-Oxo-5-methyl-cis-muconate (R05389, EC 5.3.2.6). Catalysed by 4-oxalocrotonate tautomerase: D1010_09135.
5-Oxopentanoate <=> Glutarate. 5-Oxopentanoate + NAD+ + H2O <=> Glutarate + NADH + H+ (R02401, EC 1.2.1.20). Catalysed by succinate-semialdehyde dehydrogenase / glutarate-semialdehyde dehydrogenase: D1010_15175.
Glycine <=> L-Serine. 5,10-Methylenetetrahydrofolate + Glycine + H2O <=> Tetrahydrofolate + L-Serine (R00945, EC 2.1.2.1). Catalysed by glycine hydroxymethyltransferase: D1010_07650.
Hydroxypyruvate <=> D-Glycerate. D-Glycerate + NAD+ <=> Hydroxypyruvate + NADH + H+ (R01388, EC 1.1.1.29). Catalysed by glycerate dehydrogenase: D1010_00105.
D-Glycerate <=> 2-Phospho-D-glycerate. D-Glycerate + ATP <=> 2-Phospho-D-glycerate + ADP (R08572, EC 2.7.1.165). Catalysed by glycerate 2-kinase: D1010_08890, D1010_13325.
2-Phospho-D-glycerate <=> Phosphoenolpyruvate. 2-Phospho-D-glycerate <=> Phosphoenolpyruvate + H2O (R00658, EC 4.2.1.11). Catalysed by enolase 1/2/3: eno (D1010_05320), D1010_14510.
4-Methylbenzyl alcohol <=> p-Tolualdehyde. 4-Methylbenzyl alcohol + NAD+ <=> p-Tolualdehyde + NADH + H+ (R05282, EC 1.1.1.90). Catalysed by aryl-alcohol dehydrogenase: D1010_02800.
2-Methylbenzyl alcohol <=> 2-Methylbenzaldehyde. 2-Methylbenzyl alcohol + NAD+ <=> 2-Methylbenzaldehyde + NADH + H+ (R05348, EC 1.1.1.90). Catalysed by aryl-alcohol dehydrogenase: D1010_02800.
3-Methylbenzyl alcohol <=> 3-Methylbenzaldehyde. 3-Methylbenzyl alcohol + NAD+ <=> 3-Methylbenzaldehyde + NADH + H+ (R05347, EC 1.1.1.90). Catalysed by aryl-alcohol dehydrogenase: D1010_02800.
(3S)-3-Hydroxyadipyl-CoA <=> 3-Oxoadipyl-CoA. (3S)-3-Hydroxyadipyl-CoA + NAD+ <=> 3-Oxoadipyl-CoA + NADH + H+ (R06941, EC 1.1.1.35). Catalysed by 3-hydroxyacyl-CoA dehydrogenase: D1010_16185.
Formate + Tetrahydrofolate <=> 10-Formyltetrahydrofolate. Tetrahydrofolate + Formate + ATP <=> ADP + Orthophosphate + 10-Formyltetrahydrofolate (R00943, EC 6.3.4.3). Catalysed by formate--tetrahydrofolate ligase: D1010_08795.
10-Formyltetrahydrofolate <=> 5,10-Methenyltetrahydrofolate. 5,10-Methenyltetrahydrofolate + H2O <=> 10-Formyltetrahydrofolate + H+ (R01655, EC 3.5.4.9). Catalysed by methylenetetrahydrofolate dehydrogenase (NADP+) / methenyltetrahydrofolate cyclohydrolase: D1010_10755.
5,10-Methenyltetrahydrofolate <=> 5,10-Methylenetetrahydrofolate. 5,10-Methylenetetrahydrofolate + NADP+ <=> 5,10-Methenyltetrahydrofolate + NADPH (R01220, EC 1.5.1.5). Catalysed by methylenetetrahydrofolate dehydrogenase (NADP+) / methenyltetrahydrofolate cyclohydrolase: D1010_10755.
5,10-Methylenetetrahydrofolate <=> 5-Methyltetrahydrofolate. 5-Methyltetrahydrofolate + NAD+ <=> 5,10-Methylenetetrahydrofolate + NADH + H+ (R07168, EC 1.5.1.54). Catalysed by methylenetetrahydrofolate reductase (NADH): metF (D1010_13550).
L-Aspartate <=> 4-Phospho-L-aspartate. ATP + L-Aspartate <=> ADP + 4-Phospho-L-aspartate (R00480, EC 2.7.2.4). Catalysed by aspartate kinase: D1010_13740.
L-Ribulose 5-phosphate <=> D-Xylulose 5-phosphate (R05850, EC 5.1.3.4). Catalysed by L-ribulose-5-phosphate 4-epimerase: araD (D1010_02585).
D-Galacturonate <=> D-Tagaturonate (R01983, EC 5.3.1.12). Catalysed by glucuronate isomerase: uxaC (D1010_14715).
D-Fructose 6-phosphate <=> D-Fructose 1,6-bisphosphate. ATP + D-Fructose 6-phosphate <=> ADP + D-Fructose 1,6-bisphosphate (R00756, EC 2.7.1.11). Catalysed by 6-phosphofructokinase 1: pfkA (D1010_08300).
Benzyl alcohol <=> Benzaldehyde. Benzyl alcohol + NAD+ <=> Benzaldehyde + NADH + H+ (R01763, EC 1.1.1.90). Catalysed by aryl-alcohol dehydrogenase: D1010_02800.
Glycolate <=> Glyoxylate. Glycolate + NAD+ <=> Glyoxylate + NADH + H+ (R00717, EC 1.1.1.29). Catalysed by glycerate dehydrogenase: D1010_00105.
Pyruvate <=> Phosphoenolpyruvate. ATP + Pyruvate <=> ADP + Phosphoenolpyruvate (R00200, EC 2.7.1.40). Catalysed by pyruvate kinase: pyk (D1010_08305), D1010_08880, pyk (D1010_13905).
Pyruvate <=> Acetyl-CoA. Acetyl-CoA + Formate <=> CoA + Pyruvate (R00212, EC 2.3.1.54). Catalysed by formate C-acetyltransferase: pflB (D1010_08505).
Succinate semialdehyde <=> Succinate. Succinate semialdehyde + NAD+ + H2O <=> Succinate + NADH + H+ (R00713, EC 1.2.1.16). Catalysed by succinate-semialdehyde dehydrogenase / glutarate-semialdehyde dehydrogenase: D1010_15175.
Succinate semialdehyde <=> Succinate. Succinate semialdehyde + NADP+ + H2O <=> Succinate + NADPH + H+ (R00714, EC 1.2.1.16, 1.2.1.79). Catalysed by succinate-semialdehyde dehydrogenase / glutarate-semialdehyde dehydrogenase: D1010_15175.
Glycerone phosphate <=> Methylglyoxal. Glycerone phosphate <=> Methylglyoxal + Orthophosphate (R01016, EC 4.2.3.3). Catalysed by methylglyoxal synthase: mgsA (D1010_02575).
D-Fructose 6-phosphate <=> D-Erythrose 4-phosphate. D-Fructose 6-phosphate + Orthophosphate <=> Acetyl phosphate + D-Erythrose 4-phosphate + H2O (R00761, EC 4.1.2.22). Catalysed by xylulose-5-phosphate/fructose-6-phosphate phosphoketolase: D1010_12535, D1010_13365.
D-Ribose 5-phosphate <=> 5-Phospho-alpha-D-ribose 1-diphosphate. ATP + D-Ribose 5-phosphate <=> AMP + 5-Phospho-alpha-D-ribose 1-diphosphate (R01049, EC 2.7.6.1). Catalysed by ribose-phosphate pyrophosphokinase: D1010_03670, prs (D1010_14065).
Glutaconyl-1-CoA <=> Crotonoyl-CoA. Glutaconyl-1-CoA <=> Crotonoyl-CoA + CO2 (R03028, EC 1.3.8.6, 7.2.4.5). Catalysed by glutaconyl-CoA/methylmalonyl-CoA decarboxylase subunit delta: D1010_12105.
L-Serine <=> 5,10-Methylenetetrahydromethanopterin. L-Serine + 5,6,7,8-Tetrahydromethanopterin <=> 5,10-Methylenetetrahydromethanopterin + Glycine + H2O (R09099, EC 2.1.2.1). Catalysed by glycine hydroxymethyltransferase: D1010_07650.
2-Phospho-D-glycerate <=> 3-Phospho-D-glycerate (R01518, EC 5.4.2.11). Catalysed by 2,3-bisphosphoglycerate-dependent phosphoglycerate mutase: D1010_11615, D1010_12845, D1010_16140.
alpha-D-Glucose 6-phosphate <=> beta-D-Fructose 6-phosphate (R02740, EC 5.3.1.9). Catalysed by glucose-6-phosphate isomerase: D1010_07500.
2,3-Dihydroxytoluene <=> 2-Hydroxy-6-keto-2,4-heptadienoate. 2,3-Dihydroxytoluene + Oxygen <=> 2-Hydroxy-6-keto-2,4-heptadienoate (R04089, EC 1.13.11.2). Catalysed by catechol 2,3-dioxygenase: D1010_07615.
D-Gluconic acid <=> 6-Phospho-D-gluconate. ATP + D-Gluconic acid <=> ADP + 6-Phospho-D-gluconate (R01737, EC 2.7.1.12). Catalysed by gluconokinase: gntK (D1010_00815).
2-Dehydro-3-deoxy-D-gluconate <=> (4S)-4,6-Dihydroxy-2,5-dioxohexanoate. 2-Dehydro-3-deoxy-D-gluconate + NAD+ <=> (4S)-4,6-Dihydroxy-2,5-dioxohexanoate + NADH + H+ (R01542, EC 1.1.1.127). Catalysed by 2-dehydro-3-deoxy-D-gluconate 5-dehydrogenase: kduD (D1010_15525), kduD (D1010_17690).
Ammonia <=> L-Glutamine. ATP + L-Glutamate + Ammonia <=> ADP + Orthophosphate + L-Glutamine (R00253, EC 6.3.1.2). Catalysed by glutamine synthetase: glnA (D1010_10845).
3'-Phosphoadenylyl sulfate <=> Adenylyl sulfate. 3'-Phosphoadenylyl sulfate + H2O <=> Adenylyl sulfate + Orthophosphate (R00508, EC 3.1.3.7). Catalysed by bifunctional oligoribonuclease and PAP phosphatase NrnA: D1010_17345.
D-Glucose 1-phosphate <=> UDP-glucose. UTP + D-Glucose 1-phosphate <=> Diphosphate + UDP-glucose (R00289, EC 2.7.7.9). Catalysed by UTP--glucose-1-phosphate uridylyltransferase: galU (D1010_04735), D1010_05240.
(R)-Lactate <=> Pyruvate. (R)-Lactate + NAD+ <=> Pyruvate + NADH + H+ (R00704, EC 1.1.1.28). Catalysed by D-lactate dehydrogenase: D1010_04760.
Ethanol <=> Acetaldehyde. Ethanol + NAD+ <=> Acetaldehyde + NADH + H+ (R00754, EC 1.1.1.1). Catalysed by alcohol dehydrogenase: D1010_01700; acetaldehyde dehydrogenase / alcohol dehydrogenase: adhE, D1010_14405; alcohol dehydrogenase, propanol-preferring: adhP (D1010_16475).
alpha-D-Glucose <=> beta-D-Glucose (R01602, EC 5.1.3.3). Catalysed by aldose 1-epimerase: D1010_14810.
beta-D-Glucose <=> D-Glucono-1,5-lactone. beta-D-Glucose + NAD+ <=> D-Glucono-1,5-lactone + NADH + H+ (R01520, EC 1.1.1.47). Catalysed by glucose 1-dehydrogenase: D1010_04310.
beta-D-Glucose <=> D-Glucono-1,5-lactone. beta-D-Glucose + NADP+ <=> D-Glucono-1,5-lactone + NADPH + H+ (R01521, EC 1.1.1.47). Catalysed by glucose 1-dehydrogenase: D1010_04310.
beta-D-Glucose <=> beta-D-Glucose 6-phosphate. ATP + beta-D-Glucose <=> ADP + beta-D-Glucose 6-phosphate (R01600, EC 2.7.1.2). Catalysed by glucokinase: D1010_02200, D1010_10895, D1010_13910, D1010_13915.
alpha-D-Glucose <=> alpha-D-Glucose 6-phosphate. ATP + alpha-D-Glucose <=> ADP + alpha-D-Glucose 6-phosphate (R01786, EC 2.7.1.2). Catalysed by glucokinase: D1010_02200, D1010_10895, D1010_13910, D1010_13915.
D-Glucose 1-phosphate <=> alpha-D-Glucose 6-phosphate (R00959, EC 5.4.2.2). Catalysed by phosphoglucomutase: D1010_05250.
Butanal <=> Butanoyl-CoA. Butanal + CoA + NAD+ <=> Butanoyl-CoA + NADH + H+ (R01172, EC 1.2.1.10). Catalysed by acetaldehyde dehydrogenase / alcohol dehydrogenase: adhE, D1010_14405.
Benzoyl phosphate <=> Benzoate. Benzoyl phosphate + H2O <=> Benzoate + Orthophosphate (R01421, EC 3.6.1.7). Catalysed by acylphosphatase: D1010_10980.
D-Glucuronate <=> D-Fructuronate (R01482, EC 5.3.1.12). Catalysed by glucuronate isomerase: uxaC.
Pyridoxine <=> Pyridoxal. Pyridoxine + NADP+ <=> Pyridoxal + NADPH + H+ (R01708, EC 1.1.1.65). Catalysed by pyridoxine 4-dehydrogenase: D1010_02650.
L-Homoserine <=> L-Aspartate 4-semialdehyde. L-Homoserine + NAD+ <=> L-Aspartate 4-semialdehyde + NADH + H+ (R01773, EC 1.1.1.3). Catalysed by homoserine dehydrogenase: D1010_13730.
L-Homoserine <=> L-Aspartate 4-semialdehyde. L-Homoserine + NADP+ <=> L-Aspartate 4-semialdehyde + NADPH + H+ (R01775, EC 1.1.1.3). Catalysed by homoserine dehydrogenase: D1010_13730.
L-Homoserine <=> O-Succinyl-L-homoserine. Succinyl-CoA + L-Homoserine <=> CoA + O-Succinyl-L-homoserine (R01777, EC 2.3.1.46). Catalysed by homoserine O-succinyltransferase/O-acetyltransferase: D1010_13735.
L-Rhamnulose <=> L-Rhamnulose 1-phosphate. ATP + L-Rhamnulose <=> ADP + L-Rhamnulose 1-phosphate (R03014, EC 2.7.1.5). Catalysed by rhamnulokinase: D1010_15315.
(S)-Lactate <=> Pyruvate. (S)-Lactate + NAD+ <=> Pyruvate + NADH + H+ (R00703, EC 1.1.1.27). Catalysed by L-lactate dehydrogenase: D1010_02700, D1010_03815, D1010_04045.
(S)-Lactate <=> (S)-Malate. (S)-Malate <=> (S)-Lactate + CO2 (R11074, EC 4.1.1.101). Catalysed by malolactic enzyme: maeA (D1010_15455).
D-Mannonate <=> D-Fructuronate. D-Mannonate + NAD+ <=> D-Fructuronate + NADH + H+ (R02454, EC 1.1.1.57). Catalysed by fructuronate reductase: D1010_14705, D1010_14725.
N-Succinyl-LL-2,6-diaminoheptanedioate <=> LL-2,6-Diaminoheptanedioate. N-Succinyl-LL-2,6-diaminoheptanedioate + H2O <=> Succinate + LL-2,6-Diaminoheptanedioate (R02734, EC 3.5.1.18). Catalysed by succinyl-diaminopimelate desuccinylase: D1010_01825, D1010_05510, D1010_13635, D1010_14420, D1010_14610.
L-Fucose <=> L-Fuculose (R03163, EC 5.3.1.25, 5.3.1.3). Catalysed by L-fucose/D-arabinose isomerase: D1010_15320.
L-Fuculose 1-phosphate <=> (S)-Lactaldehyde + Glycerone phosphate. L-Fuculose 1-phosphate <=> Glycerone phosphate + (S)-Lactaldehyde (R02262, EC 4.1.2.17). Catalysed by L-fuculose-phosphate aldolase: D1010_15330.
D-Fructose <=> D-Fructose 1-phosphate. Protein N(pi)-phospho-L-histidine + D-Fructose <=> Protein histidine + D-Fructose 1-phosphate (R03232, EC 2.7.1.202). Catalysed by fructose PTS system EIIBC or EIIC component: D1010_02375.
2-Carboxy-2,5-dihydro-5-oxofuran-2-acetate <=> 2-Oxo-2,3-dihydrofuran-5-acetate. 2-Carboxy-2,5-dihydro-5-oxofuran-2-acetate <=> 2-Oxo-2,3-dihydrofuran-5-acetate + CO2 (R03470, EC 4.1.1.44). Catalysed by 4-carboxymuconolactone decarboxylase: D1010_03425, D1010_14475, D1010_14480.
3-Hydroxy-5-methylhex-4-enoyl-CoA <=> 5-Methyl-3-oxo-4-hexenoyl-CoA. 3-Hydroxy-5-methylhex-4-enoyl-CoA + NAD+ <=> 5-Methyl-3-oxo-4-hexenoyl-CoA + NADH + H+ (R08094, EC 1.1.1.35). Catalysed by 3-hydroxyacyl-CoA dehydrogenase: D1010_16185.
2-Aminoethylphosphonate <=> Phosphonoacetaldehyde. 2-Aminoethylphosphonate + Pyruvate <=> Phosphonoacetaldehyde + L-Alanine (R04152, EC 2.6.1.37). Catalysed by 2-aminoethylphosphonate-pyruvate transaminase: phnW (D1010_01350).
3-Sulfocatechol <=> 2-Hydroxymuconate. 3-Sulfocatechol + Oxygen + H2O <=> 2-Hydroxymuconate + Sulfite (R07795, EC 1.13.11.2). Catalysed by catechol 2,3-dioxygenase: D1010_07615.
Chloroacetic acid <=> Glycolate. Chloroacetic acid + H2O <=> Glycolate + Hydrochloric acid (R05287, EC 3.8.1.2). Catalysed by 2-haloacid dehalogenase: D1010_02210.
trans-3-Chloro-2-propene-1-ol <=> trans-3-Chloroallyl aldehyde. trans-3-Chloro-2-propene-1-ol + NAD+ <=> trans-3-Chloroallyl aldehyde + NADH + H+ (R05233, EC 1.1.1.1). Catalysed by alcohol dehydrogenase: D1010_01700; acetaldehyde dehydrogenase / alcohol dehydrogenase: adhE, D1010_14405; alcohol dehydrogenase, propanol-preferring: adhP.
cis-3-Chloro-2-propene-1-ol <=> cis-3-Chloroallyl aldehyde. cis-3-Chloro-2-propene-1-ol + NAD+ <=> cis-3-Chloroallyl aldehyde + NADH + H+ (R05234, EC 1.1.1.1). Catalysed by alcohol dehydrogenase: D1010_01700; acetaldehyde dehydrogenase / alcohol dehydrogenase: adhE, D1010_14405; alcohol dehydrogenase, propanol-preferring: adhP.
3-Vinylcatechol <=> 2-Hydroxy-6-oxoocta-2,4,7-trienoate. 3-Vinylcatechol + Oxygen <=> 2-Hydroxy-6-oxoocta-2,4,7-trienoate (R05404, EC 1.13.11.2). Catalysed by catechol 2,3-dioxygenase: D1010_07615.
4-Chlorocatechol <=> 5-Chloro-2-hydroxymuconic semialdehyde. 4-Chlorocatechol + Oxygen <=> 5-Chloro-2-hydroxymuconic semialdehyde (R05406, EC 1.13.11.2). Catalysed by catechol 2,3-dioxygenase: D1010_07615.
D-Mannonate <=> 2-Dehydro-3-deoxy-D-gluconate. D-Mannonate <=> 2-Dehydro-3-deoxy-D-gluconate + H2O (R05606, EC 4.2.1.8). Catalysed by mannonate dehydratase: uxuA (D1010_14720).
1-Hydroxymethylnaphthalene <=> 1-Naphthaldehyde. 1-Hydroxymethylnaphthalene + NAD+ <=> 1-Naphthaldehyde + NADH + H+ (R06917, EC 1.1.1.1). Catalysed by alcohol dehydrogenase: D1010_01700; acetaldehyde dehydrogenase / alcohol dehydrogenase: adhE, D1010_14405; alcohol dehydrogenase, propanol-preferring: adhP.
(2-Naphthyl)methanol <=> 2-Naphthaldehyde. (2-Naphthyl)methanol + NAD+ <=> 2-Naphthaldehyde + NADH + H+ (R06927, EC 1.1.1.1). Catalysed by alcohol dehydrogenase: D1010_01700; acetaldehyde dehydrogenase / alcohol dehydrogenase: adhE, D1010_14405; alcohol dehydrogenase, propanol-preferring: adhP.

## Other genes on the map
kduI (D1010_14970): 5-dehydro-4-deoxy-D-glucuronate isomerase [K01815; EC 5.3.1.17]
kduI (D1010_15520): 5-dehydro-4-deoxy-D-glucuronate isomerase [K01815; EC 5.3.1.17]

## Modules complete in this genome
Pentose phosphate pathway, oxidative phase, glucose-6P => ribulose-5P (M00006)
Phosphate acetyltransferase-acetate kinase pathway, acetyl-CoA => acetate (M00579)
Pentose phosphate pathway, archaea, fructose-6P => ribose-5P (M00580)

## Related pathways
Glycolysis / Gluconeogenesis; Pentose phosphate pathway; Fructose and mannose metabolism; Ascorbate and aldarate metabolism; Purine metabolism; Glycine, serine and threonine metabolism; Lysine biosynthesis; Lysine degradation; Tyrosine metabolism; Chlorocyclohexane and chlorobenzene degradation; Benzoate degradation; Inositol phosphate metabolism; Pyruvate metabolism; Xylene degradation; Chloroalkane and chloroalkene degradation; Naphthalene degradation; Glyoxylate and dicarboxylate metabolism; Methane metabolism; Carbon fixation by Calvin cycle; Other carbon fixation pathways; Vitamin B6 metabolism; Nicotinate and nicotinamide metabolism; Sulfur metabolism
